# De Novo Triacylglycerol Biosynthesis TG(22:0/i-22:0/17:0) (SMP0142491)

Organism: Mus musculus
Category: Metabolite Pathway / Metabolic

## Description
A triglyceride (TG, triacylglycerol, TAG, or triacylglyceride) is an ester derived from glycerol and three fatty acids. Triglycerides are the main constituents of body fat in humans and other animals, as well as vegetable fat. They are also present in the blood to enable the bidirectional transference of adipose fat and blood glucose from the liver, and are a major component of human skin oils. (Wikipedia) De novo biosynthesis of triglycerides is also known as the phosphatidic acid pathway, and it is mainly associated with the liver and adipose tissue. All membrane-localized enzymes are coloured dark green in the image. First, dihydroxyacetone phosphate (or glycerone phosphate) from glycolysis is used by the cytosolic enzyme glycerol-3-phosphate dehydrogenase [NAD(+)] to synthesize sn-glycerol 3-phosphate. Second, the mitochondrial outer membrane enzyme glycerol-3-phosphate acyltransferase esterifies an acyl-group to the sn-1 position of sn-glycerol 3-phosphate to form 1-acyl-sn-glycerol 3-phosphate (lysophosphatidic acid or LPA). The next three steps are localized to the endoplasmic reticulum membrane. The enzyme 1-acyl-sn-glycerol-3-phosphate acyltransferase converts LPA into phosphatidic acid (1,2-diacyl-sn-glycerol 3-phosphate) by esterifying an acyl-group to the sn-2 position of the glycerol backbone. Next, magnesium-dependent phosphatidate phosphatase catalyzes the conversion of phosphatidic acid into diacylglycerol. Last, the enzyme diacylglycerol O-acyltransferase synthesizes triacylglycerol from diacylglycerol and a fatty acyl-CoA.

## Reactions among these elements
1. Dihydroxyacetone phosphate + NADH => Glycerol 3-phosphate + NAD; catalyst: Glycerol-3-phosphate dehydrogenase [NAD(+)], cytoplasmic (Gpd1)
2. Docosanoyl-CoA + Glycerol 3-phosphate => Coenzyme A + LysoPA(22:0/0:0); catalyst: Glycerol-3-phosphate acyltransferase (Gpam)
3. LysoPA(22:0/0:0) + Isodocosanoyl-CoA => Coenzyme A + PA(22:0/i-22:0); catalyst: 1-Acyl-sn-glycerol-3-phosphate acyltransferase (Agpat2)
4. PA(22:0/i-22:0) + Water => DG(22:0/i-22:0/0:0) + Phosphate; catalyst: Phosphatidate phosphatase (Lpin1)
5. DG(22:0/i-22:0/0:0) + Heptadecanoyl-CoA => TG(22:0/i-22:0/17:0) + Coenzyme A; catalyst: Diacylglycerol O-acyltransferase

## Proteins
Glycerol-3-phosphate dehydrogenase [NAD(+)], cytoplasmic (Gpd1, P13707); Glycerol-3-phosphate dehydrogenase [NAD(+)], cytoplasmic (Gpd1, Q5DTS5); Glycerol-3-phosphate acyltransferase; 1-acyl-sn-glycerol-3-phosphate acyltransferase

## Genes in the diagram
Gpam, Agpat1, Lpin1, Dgat1

## Metabolites
Coenzyme A; DG(22:0/i-22:0/0:0); Dihydroxyacetone phosphate; Docosanoyl-CoA; Glycerol 3-phosphate; Heptadecanoyl-CoA; Hydrogen Ion; Isodocosanoyl-CoA; LysoPA(22:0/0:0); NAD; NADH; PA(22:0/i-22:0); Phosphate; TG(22:0/i-22:0/17:0); Water

## References
PMID 3027100, PMID 3755721, PMID 3015943, PMID 1721057, PMID 16682971, PMID 16141072, PMID 9299423, PMID 14656967, PMID 15367102, PMID 11792863, PMID 11138012, PMID 9789033